One subsystem of 1017.4 (emmamglass/Bacterial_Pathogens_GENRE_Database), a genome-scale metabolic model of Capnocytophaga gingivalis: 8 reactions and 12 genes.
The model file names no subsystems; reactions are grouped by the subsystem or pathway that their identifiers have in BiGG, VMH, KEGG or MetaCyc, so a group may be only a fragment of its pathway.
The model names genes by KEGG entries, such as mvn:Mevan_1152. These are probably homologs, not this organism's own genes.

1. reduced ferredoxin:dinitrogen oxidoreductase (ATP-hydrolysing), EC 1.18.6.1
   N2 + 8 Reducedferredoxin + 16 H2O + 16 ATP <-> 8 Oxidizedferredoxin + H2 + 16 ADP + 16 Phosphate + 2 NH3 + 6 H+  (cytosol)
   Genes: mvn:Mevan_1152

2. ATP:carbamate phosphotransferase, EC 2.7.2.2
   Carbamate + ATP <-> ADP + Carbamoylphosphate  (cytosol)
   Genes: haxi:HAALTHF_04080n or cgh:CGC50_09670 or cgh:CGC50_04215

3. Nitrogen:Ferricytochrome-C Oxidoreductase (N2O-Forming), EC 1.7.2.4
   H2O + N2 + A <-> Nitrous oxide + AH2  (cytosol)
   Genes: cgh:CGC50_05240

4. R09809, EC 1.7.1.14
   NH3 + NO <-> H2O + Nitrous oxide  (cytosol)

5. ammonia:ferricytochrome-c oxidoreductase, EC 1.7.2.2
   6 Cytochrome c3+ + 2 H2O + NH3 <-> Nitrite + 6 Cytochrome c2+ + 7 H+  (cytosol)
   Genes: cgh:CGC50_13100 or cgh:CGC50_13105 or adp:NCTC12871_01190

6. Nitrite Reductase (No-Forming), EC 1.7.2.1
   H+ + Nitrite + Cytochrome c2+ <-> NO + H2O + Cytochrome c3+  (cytosol)
   Genes: nct:NMSP_1523 or beba:BWI17_21665 or cgh:CGC50_01910

7. Nitric-Oxide:Oxidized Azurin Oxidoreductase, EC 1.7.2.1
   Oxidized azurin + H2O + NO <-> Reduced azurin + H+ + Nitrite  (cytosol)
   Genes: nct:NMSP_1523 or beba:BWI17_21665 or cgh:CGC50_01910

8. ammonium-hydroxide:NADP+ oxidoreductase, EC 1.7.1.4
   3 NADH + 4 H+ + Nitrite -> NH4OH + H2O + 3 NAD  (cytosol)
   Genes: tma:TM0754

Subsystem: Nitrogen metabolism